A KEGG organism pathway
Organism: Vibrio crassostreae (Prokaryotes > Bacteria > other Gammaproteobacteria > Vibrio) (part 4 of 9)
Genes are placed on KEGG's reference pathway by orthology. The organism may not use every step.

Reaction sequence 34
(3) Homogentisate <=> 4-Maleylacetoacetate. Homogentisate + Oxygen <=> 4-Maleylacetoacetate (R02519, EC 1.13.11.5). Catalysed by homogentisate 1,2-dioxygenase: IS519_17425.
(4) 4-Maleylacetoacetate <=> 4-Fumarylacetoacetate (R03181, EC 5.2.1.2). Catalysed by maleylacetoacetate isomerase: maiA (IS519_17435).
(5) 4-Fumarylacetoacetate <=> Acetoacetate + Fumarate. Acetoacetate + Fumarate <=> 4-Fumarylacetoacetate + H2O (R01364, EC 3.7.1.2). Catalysed by fumarylacetoacetate (FAA) hydrolase: IS519_17430.

Reaction sequence 35
(1) L-Aspartate <=> Iminoaspartate. L-Aspartate + Oxygen <=> Iminoaspartate + Hydrogen peroxide (R00481, EC 1.4.3.16). Catalysed by L-aspartate oxidase: nadB (IS519_12930).
(2) Iminoaspartate <=> Quinolinate. Quinolinate + 2 H2O + Orthophosphate <=> Iminoaspartate + Glycerone phosphate (R04292, EC 2.5.1.72). Catalysed by quinolinate synthase: nadA (IS519_16280).
(3) Quinolinate <=> Nicotinate D-ribonucleotide. Nicotinate D-ribonucleotide + Diphosphate + CO2 <=> Quinolinate + 5-Phospho-alpha-D-ribose 1-diphosphate (R03348, EC 2.4.2.19). Catalysed by nicotinate-nucleotide pyrophosphorylase (carboxylating): nadC (IS519_13270).
(4) Nicotinate D-ribonucleotide <=> Deamino-NAD+. ATP + Nicotinate D-ribonucleotide <=> Diphosphate + Deamino-NAD+ (R03005, EC 2.7.7.18). Catalysed by nicotinate-nucleotide adenylyltransferase: IS519_19025.
(5) Deamino-NAD+ <=> NAD+. ATP + Deamino-NAD+ + Ammonia <=> AMP + Diphosphate + NAD+ (R00189, EC 6.3.1.5). Catalysed by NAD+ synthase: nadE (IS519_19020).

Reaction sequence 36
(1) Pantothenate <=> D-4'-Phosphopantothenate. ATP + Pantothenate <=> ADP + D-4'-Phosphopantothenate (R03018, EC 2.7.1.33). Catalysed by type I pantothenate kinase: IS519_11300.
(2) D-4'-Phosphopantothenate <=> (R)-4'-Phosphopantothenoyl-L-cysteine. CTP + D-4'-Phosphopantothenate + L-Cysteine <=> CMP + Diphosphate + (R)-4'-Phosphopantothenoyl-L-cysteine (R04231, EC 6.3.2.5). Catalysed by phosphopantothenoylcysteine decarboxylase / phosphopantothenate---cysteine ligase: coaBC (IS519_09610).
(3) (R)-4'-Phosphopantothenoyl-L-cysteine <=> Pantetheine 4'-phosphate. (R)-4'-Phosphopantothenoyl-L-cysteine <=> Pantetheine 4'-phosphate + CO2 (R03269, EC 4.1.1.36). Catalysed by phosphopantothenoylcysteine decarboxylase / phosphopantothenate---cysteine ligase: coaBC.
(4) Pantetheine 4'-phosphate <=> Dephospho-CoA. ATP + Pantetheine 4'-phosphate <=> Diphosphate + Dephospho-CoA (R03035, EC 2.7.7.3). Catalysed by pantetheine-phosphate adenylyltransferase: coaD (IS519_09565).
(5) Dephospho-CoA <=> CoA. ATP + Dephospho-CoA <=> ADP + CoA (R00130, EC 2.7.1.24). Catalysed by dephospho-CoA kinase: coaE (IS519_13245).

Reaction sequence 37
(1) Pimeloyl-[acyl-carrier protein] <=> 8-Amino-7-oxononanoate. Pimeloyl-[acyl-carrier protein] + L-Alanine <=> 8-Amino-7-oxononanoate + Acyl-carrier protein + CO2 (R10124, EC 2.3.1.47). Catalysed by 8-amino-7-oxononanoate synthase: bioF (IS519_04830).
(2) New starting compound: Pimeloyl-CoA <=> 8-Amino-7-oxononanoate. Pimeloyl-CoA + L-Alanine <=> 8-Amino-7-oxononanoate + CoA + CO2 (R03210, EC 2.3.1.47). Catalysed by 8-amino-7-oxononanoate synthase: bioF.
(3) 8-Amino-7-oxononanoate <=> 7,8-Diaminononanoate. S-Adenosyl-L-methionine + 8-Amino-7-oxononanoate <=> S-Adenosyl-4-methylthio-2-oxobutanoate + 7,8-Diaminononanoate (R03231, EC 2.6.1.62). Catalysed by adenosylmethionine---8-amino-7-oxononanoate aminotransferase: bioA (IS519_04840).
(4) 7,8-Diaminononanoate <=> Dethiobiotin. ATP + 7,8-Diaminononanoate + CO2 <=> ADP + Orthophosphate + Dethiobiotin (R03182, EC 6.3.3.3). Catalysed by dethiobiotin synthetase: bioD (IS519_04820).
(5) Dethiobiotin <=> Biotin. Dethiobiotin + Sulfur donor + 2 S-Adenosyl-L-methionine + 2 e- + 2 H+ <=> Biotin + 2 L-Methionine + 2 5'-Deoxyadenosine (R01078, EC 2.8.1.6). Catalysed by biotin synthase: bioB (IS519_04835).

Reaction sequence 38
(1) GTP <=> (8S)-3',8-Cyclo-7,8-dihydroguanosine 5'-triphosphate. GTP + S-Adenosyl-L-methionine + Reduced acceptor <=> (8S)-3',8-Cyclo-7,8-dihydroguanosine 5'-triphosphate + 5'-Deoxyadenosine + L-Methionine + Acceptor (R09394, EC 4.1.99.22). Catalysed by GTP 3',8-cyclase: moaA (IS519_15605).
(2) (8S)-3',8-Cyclo-7,8-dihydroguanosine 5'-triphosphate <=> Precursor Z. (8S)-3',8-Cyclo-7,8-dihydroguanosine 5'-triphosphate + H2O <=> Precursor Z + Diphosphate (R11372, EC 4.6.1.17). Catalysed by cyclic pyranopterin monophosphate synthase: moaC (IS519_15615).
(3) Precursor Z <=> Molybdopterin. Precursor Z + 2 Thiocarboxy-[sulfur-carrier protein] <=> Molybdopterin + 2 Sulfur-carrier protein (R09395, EC 2.8.1.12). Catalysed by molybdopterin synthase catalytic subunit: moaE (IS519_15625).
(4) Molybdopterin <=> Adenylated molybdopterin. ATP + Molybdopterin <=> Diphosphate + Adenylated molybdopterin (R09726, EC 2.7.7.75). Catalysed by molybdopterin adenylyltransferase: moaB (IS519_15610).
(5) Adenylated molybdopterin <=> Molybdoenzyme molybdenum cofactor. Adenylated molybdopterin + Molybdate <=> Molybdoenzyme molybdenum cofactor + AMP + H2O (R09735, EC 2.10.1.1). Catalysed by molybdopterin molybdotransferase: IS519_02035, moeA (IS519_19945).

Reaction sequence 39
(1) IMP <=> N6-(1,2-Dicarboxyethyl)-AMP. GTP + IMP + L-Aspartate <=> GDP + Orthophosphate + N6-(1,2-Dicarboxyethyl)-AMP (R01135, EC 6.3.4.4). Catalysed by adenylosuccinate synthase: IS519_02755, IS519_08990.
(2) N6-(1,2-Dicarboxyethyl)-AMP <=> AMP. N6-(1,2-Dicarboxyethyl)-AMP <=> Fumarate + AMP (R01083, EC 4.3.2.2). Catalysed by adenylosuccinate lyase: purB.
(3) AMP <=> ADP. ATP + AMP <=> 2 ADP (R00127, EC 2.7.4.3). Catalysed by adenylate kinase: adk (IS519_14905).
(4) ADP <=> ATP. ATP + NDP <=> ADP + Nucleoside triphosphate (R00331, EC 2.7.4.6). Catalysed by nucleoside-diphosphate kinase: ndk.

Reaction sequence 40
(1) D-Ribulose 5-phosphate <=> D-Arabinose 5-phosphate. D-Arabinose 5-phosphate <=> D-Ribulose 5-phosphate (R01530, EC 5.3.1.13). Catalysed by arabinose-5-phosphate isomerase: kdsD (IS519_12350).
(2) D-Arabinose 5-phosphate <=> 3-Deoxy-D-manno-octulosonate 8-phosphate. 3-Deoxy-D-manno-octulosonate 8-phosphate + Orthophosphate <=> Phosphoenolpyruvate + D-Arabinose 5-phosphate + H2O (R03254, EC 2.5.1.55). Catalysed by 2-dehydro-3-deoxyphosphooctonate aldolase (KDO 8-P synthase): kdsA (IS519_06490).
(3) 3-Deoxy-D-manno-octulosonate 8-phosphate <=> 3-Deoxy-D-manno-octulosonate. 3-Deoxy-D-manno-octulosonate 8-phosphate + H2O <=> 3-Deoxy-D-manno-octulosonate + Orthophosphate (R03350, EC 3.1.3.45). Catalysed by 3-deoxy-D-manno-octulosonate 8-phosphate phosphatase (KDO 8-P phosphatase): kdsC (IS519_12345).
(4) 3-Deoxy-D-manno-octulosonate <=> CMP-3-deoxy-D-manno-octulosonate. CTP + 3-Deoxy-D-manno-octulosonate <=> Diphosphate + CMP-3-deoxy-D-manno-octulosonate (R03351, EC 2.7.7.38). Catalysed by 3-deoxy-manno-octulosonate cytidylyltransferase (CMP-KDO synthetase): kdsB (IS519_04930).

Reaction sequence 41
(1) Tetrahydrofolate <=> 5,10-Methylenetetrahydrofolate. 5,10-Methylenetetrahydrofolate + Glycine + H2O <=> Tetrahydrofolate + L-Serine (R00945, EC 2.1.2.1). Catalysed by glycine hydroxymethyltransferase: IS519_14350, IS519_20810.
(2) 5,10-Methylenetetrahydrofolate <=> 5,10-Methenyltetrahydrofolate. 5,10-Methylenetetrahydrofolate + NADP+ <=> 5,10-Methenyltetrahydrofolate + NADPH (R01220, EC 1.5.1.5). Catalysed by methylenetetrahydrofolate dehydrogenase (NADP+) / methenyltetrahydrofolate cyclohydrolase: folD (IS519_15180).
(3) 5,10-Methenyltetrahydrofolate <=> 10-Formyltetrahydrofolate. 5,10-Methenyltetrahydrofolate + H2O <=> 10-Formyltetrahydrofolate + H+ (R01655, EC 3.5.4.9). Catalysed by methylenetetrahydrofolate dehydrogenase (NADP+) / methenyltetrahydrofolate cyclohydrolase: folD.
(4) 10-Formyltetrahydrofolate <=> Tetrahydrofolate. Tetrahydrofolate + Formate + ATP <=> ADP + Orthophosphate + 10-Formyltetrahydrofolate (R00943, EC 6.3.4.3). Catalysed by formate--tetrahydrofolate ligase: IS519_20855.

Reaction sequence 42 (genes listed for only part of it)
(1) L-Histidine <=> Urocanate. L-Histidine <=> Urocanate + Ammonia (R01168, EC 4.3.1.3). Catalysed by histidine ammonia-lyase: hutH (IS519_00570), IS519_06375.
(2) Urocanate <=> 4-Imidazolone-5-propanoate. 4-Imidazolone-5-propanoate <=> Urocanate + H2O (R02914, EC 4.2.1.49). Catalysed by urocanate hydratase: IS519_00575.
(3) 4-Imidazolone-5-propanoate <=> N-Formimino-L-glutamate. 4-Imidazolone-5-propanoate + H2O <=> N-Formimino-L-glutamate (R02288, EC 3.5.2.7). Catalysed by imidazolonepropionase: IS519_00585.
(4) N-Formimino-L-glutamate <=> N-Formyl-L-glutamate. Reaction R02286. No gene is listed for this step.
(5) N-Formyl-L-glutamate <=> L-Glutamate. Reaction R00525. No gene is listed for this step.
- Alternative to steps 4-5: N-Formimino-L-glutamate <=> L-Glutamate. N-Formimino-L-glutamate + H2O <=> L-Glutamate + Formamide (R02285, EC 3.5.3.8). Catalysed by formiminoglutamase: IS519_00580.

Reaction sequence 43
(1) Sulfate <=> Adenylyl sulfate. ATP + Sulfate <=> Diphosphate + Adenylyl sulfate (R00529, EC 2.7.7.4). Catalysed by sulfate adenylyltransferase subunit 1: cysN (IS519_12185); sulfate adenylyltransferase subunit 2: cysD (IS519_12180).
(2) Adenylyl sulfate <=> 3'-Phosphoadenylyl sulfate. ATP + Adenylyl sulfate <=> ADP + 3'-Phosphoadenylyl sulfate (R00509, EC 2.7.1.25). Catalysed by adenylylsulfate kinase: cysC (IS519_12195).
(3) 3'-Phosphoadenylyl sulfate <=> Sulfite. Thioredoxin + 3'-Phosphoadenylyl sulfate <=> Thioredoxin disulfide + Sulfite + Adenosine 3',5'-bisphosphate (R02021, EC 1.8.4.8). Catalysed by phosphoadenosine phosphosulfate reductase: IS519_08810.
(4) Sulfite <=> Hydrogen sulfide. Hydrogen sulfide + 3 NADP+ + 3 H2O <=> Sulfite + 3 NADPH + 3 H+ (R00858, EC 1.8.1.2). Catalysed by sulfite reductase (NADPH) flavoprotein alpha-component: IS519_08820; sulfite reductase (NADPH) hemoprotein beta-component: cysI (IS519_08815); anaerobic sulfite reductase subunit C: asrC (IS519_13065); anaerobic sulfite reductase subunit A: asrA (IS519_13075); anaerobic sulfite reductase subunit B: asrB (IS519_13070).

Reaction sequence 44
(1) Glycine + Lipoylprotein <=> [Protein]-S8-aminomethyldihydrolipoyllysine + CO2 (R03425, EC 1.4.4.2). Catalysed by glycine cleavage system P protein (glycine dehydrogenase): gcvP (IS519_20800).
(2) [Protein]-S8-aminomethyldihydrolipoyllysine + Tetrahydrofolate <=> Dihydrolipoylprotein + 5,10-Methylenetetrahydrofolate + Ammonia (R04125, EC 2.1.2.10). Catalysed by glycine cleavage system T protein (aminomethyltransferase): gcvT (IS519_20820).
(3) Dihydrolipoylprotein <=> Lipoylprotein. Dihydrolipoylprotein + NAD+ <=> Lipoylprotein + NADH + H+ (R03815, EC 1.8.1.4). Catalysed by dihydrolipoyl dehydrogenase: IS519_11750, lpdA.
(4) From the substrate of step 2: Glycine + Tetrahydrofolate <=> Ammonia + 5,10-Methylenetetrahydrofolate. Glycine + Tetrahydrofolate + NAD+ <=> 5,10-Methylenetetrahydrofolate + Ammonia + CO2 + NADH + H+ (R01221, EC 1.4.1.27). Catalysed by glycine cleavage system P protein (glycine dehydrogenase): gcvP; dihydrolipoyl dehydrogenase: IS519_11750, lpdA; glycine cleavage system T protein (aminomethyltransferase): gcvT; glycine cleavage system H protein: gcvH (IS519_20805).

Reaction sequence 45
(1) D-Galactose <=> alpha-D-Galactose (R10619, EC 5.1.3.3). Catalysed by aldose 1-epimerase: galM (IS519_14085), IS519_24290, IS519_25030.
(2) alpha-D-Galactose <=> alpha-D-Galactose 1-phosphate. ATP + alpha-D-Galactose <=> ADP + alpha-D-Galactose 1-phosphate (R01092, EC 2.7.1.6). Catalysed by galactokinase: galK (IS519_14080).
(3) alpha-D-Galactose 1-phosphate + UDP-glucose <=> UDP-alpha-D-galactose + D-Glucose 1-phosphate. UDP-glucose + alpha-D-Galactose 1-phosphate <=> D-Glucose 1-phosphate + UDP-alpha-D-galactose (R00955, EC 2.7.7.12). Catalysed by UDPglucose--hexose-1-phosphate uridylyltransferase: IS519_14075.
(4) UDP-alpha-D-galactose <=> UDP-glucose. UDP-glucose <=> UDP-alpha-D-galactose (R00291, EC 5.1.3.2). Catalysed by UDP-glucose 4-epimerase: galE (IS519_14070), galE (IS519_21315).

Reaction sequence 46
(1) Nitrate <=> Nitrite. Nitrite + Acceptor + H2O <=> Nitrate + Reduced acceptor (R00798, EC 1.7.99.-). Catalysed by assimilatory nitrate reductase catalytic subunit: IS519_22770; nitrate reductase (cytochrome): napA (IS519_20590); nitrate reductase (cytochrome), electron transfer subunit: IS519_20585. Alternatively: 2 Ferrocytochrome + Nitrate <=> 2 Ferricytochrome + Nitrite + H2O (R03071, EC 1.9.6.1). Catalysed by nitrate reductase (cytochrome): napA.
(2) Nitrite <=> Ammonia. Ammonia + 3 NAD+ + 2 H2O <=> Nitrite + 3 NADH + 3 H+ (R00787, EC 1.7.1.15). Catalysed by nitrite reductase (NADH) large subunit: IS519_22030, nirB (IS519_22775); nitrite reductase (NADH) small subunit: nirD (IS519_22025), nirD (IS519_22780). Alternatively: Ammonia + 2 H2O + 6 Ferricytochrome c <=> Nitrite + 6 Ferrocytochrome c + 6 H+ (R05712, EC 1.7.2.2). Catalysed by nitrite reductase (cytochrome c-552): nrfA (IS519_00280).

Reaction sequence 47
(1) 3-Methyl-2-oxobutanoic acid + Acetyl-CoA <=> alpha-Isopropylmalate. alpha-Isopropylmalate + CoA <=> Acetyl-CoA + 3-Methyl-2-oxobutanoic acid + H2O (R01213, EC 2.3.3.13). Catalysed by 2-isopropylmalate synthase: leuA (IS519_08415).
(2) alpha-Isopropylmalate => (2R,3S)-3-Isopropylmalate. alpha-Isopropylmalate <=> 2-Isopropylmaleate + H2O (R03968, EC 4.2.1.33). Catalysed by 3-isopropylmalate/(R)-2-methylmalate dehydratase large subunit: leuC (IS519_08425); 3-isopropylmalate/(R)-2-methylmalate dehydratase small subunit: leuD (IS519_08430). Then: (2R,3S)-3-Isopropylmalate <=> 2-Isopropylmaleate + H2O (R04001, EC 4.2.1.33). Catalysed by 3-isopropylmalate/(R)-2-methylmalate dehydratase large subunit: leuC; 3-isopropylmalate/(R)-2-methylmalate dehydratase small subunit: leuD.
(3) (2R,3S)-3-Isopropylmalate <=> 4-Methyl-2-oxopentanoate. (2R,3S)-3-Isopropylmalate + NAD+ <=> (2S)-2-Isopropyl-3-oxosuccinate + NADH + H+ (R04426, EC 1.1.1.85). Catalysed by 3-isopropylmalate dehydrogenase: leuB (IS519_08420). Then: 4-Methyl-2-oxopentanoate + CO2 <=> (2S)-2-Isopropyl-3-oxosuccinate (R01652). Non-enzymatic.

Reaction sequence 48 (genes listed for only part of it)
(1) Acetyl-CoA <=> Malonyl-CoA. ATP + Acetyl-CoA + HCO3- <=> ADP + Orthophosphate + Malonyl-CoA (R00742, EC 6.4.1.2). Catalysed by acetyl-CoA carboxylase, biotin carboxylase subunit: accC (IS519_11445); acetyl-CoA carboxylase carboxyl transferase subunit alpha: accA (IS519_14545); acetyl-CoA carboxylase carboxyl transferase subunit beta: IS519_03635, IS519_15250; acetyl-CoA carboxylase biotin carboxyl carrier protein: IS519_11450.
(2) Malonyl-CoA <=> Malonyl-[acyl-carrier protein]. Malonyl-CoA + Acyl-carrier protein <=> CoA + Malonyl-[acyl-carrier protein] (R01626, EC 2.3.1.39). Catalysed by [acyl-carrier-protein] S-malonyltransferase: fabD (IS519_15790).
(3) From the substrate of step 1: Acetyl-CoA <=> Acetyl-[acyl-carrier protein]. Reaction R01624. No gene is listed for this step.
(4) Acetyl-[acyl-carrier protein] + Malonyl-[acyl-carrier protein] <=> Acetoacetyl-[acp]. Reaction R04355 (IS519_06400, fabB, IS519_06415, fabF), as in step 1 of reaction sequence 1.
- Alternative to steps 3-4: Acetyl-CoA + Malonyl-[acyl-carrier protein] <=> Acetoacetyl-[acp]. Acetyl-CoA + Malonyl-[acyl-carrier protein] <=> Acetoacetyl-[acp] + CoA + CO2 (R10707, EC 2.3.1.180). Catalysed by 3-oxoacyl-[acyl-carrier-protein] synthase III: IS519_15785, IS519_21835.

Reaction sequence 49
(1) D-Glucose 1-phosphate <=> dTDP-glucose. dTTP + D-Glucose 1-phosphate <=> Diphosphate + dTDP-glucose (R02328, EC 2.7.7.24). Catalysed by glucose-1-phosphate thymidylyltransferase: rfbA (IS519_09445).
(2) dTDP-glucose <=> dTDP-4-oxo-6-deoxy-D-glucose. dTDP-glucose <=> dTDP-4-oxo-6-deoxy-D-glucose + H2O (R06513, EC 4.2.1.46). Catalysed by dTDP-glucose 4,6-dehydratase: rfbB (IS519_09450).
(3) dTDP-4-oxo-6-deoxy-D-glucose <=> dTDP-4-dehydro-beta-L-rhamnose (R06514, EC 5.1.3.13). Catalysed by dTDP-4-dehydrorhamnose 3,5-epimerase: rfbC (IS519_09435).
(4) dTDP-4-dehydro-beta-L-rhamnose <=> dTDP-L-rhamnose. dTDP-L-rhamnose + NADP+ <=> dTDP-4-dehydro-beta-L-rhamnose + NADPH + H+ (R02777, EC 1.1.1.133). Catalysed by dTDP-4-dehydrorhamnose reductase: rfbD (IS519_09440).

Reaction sequence 50 (genes listed for only part of it)
(1) D-Glucose 1-phosphate <=> UDP-glucose. UTP + D-Glucose 1-phosphate <=> Diphosphate + UDP-glucose (R00289, EC 2.7.7.9). Catalysed by UTP--glucose-1-phosphate uridylyltransferase: galU (IS519_08705).
(2) UDP-glucose <=> Amylose. Reaction R00292. No gene is listed for this step.
(3) From the substrate of step 1: D-Glucose 1-phosphate <=> ADP-glucose. ATP + D-Glucose 1-phosphate <=> Diphosphate + ADP-glucose (R00948, EC 2.7.7.27). Catalysed by glucose-1-phosphate adenylyltransferase: glgC (IS519_16090), glgC (IS519_24145).
(4) ADP-glucose <=> Amylose. ADP-glucose + Amylose <=> ADP + Amylose (R02421, EC 2.4.1.21). Catalysed by starch synthase: glgA (IS519_16095).
(5) Amylose <=> Starch (R02110, EC 2.4.1.18). Catalysed by 1,4-alpha-glucan branching enzyme: glgB (IS519_18495).

Reaction sequence 51
(1) Octanoyl-[acp] <=> [Lipoyl-carrier protein E2]-N6-octanoyl-L-lysine. Octanoyl-[acp] + Lipoyl-carrier protein E2 <=> [Lipoyl-carrier protein E2]-N6-octanoyl-L-lysine + Acyl-carrier protein (R12427, EC 2.3.1.181). Catalysed by lipoyl(octanoyl) transferase: lipB (IS519_06730).
(2) [Lipoyl-carrier protein E2]-N6-octanoyl-L-lysine <=> Enzyme N6-(dihydrolipoyl)lysine. [Lipoyl-carrier protein E2]-N6-octanoyl-L-lysine + [Fe-S] cluster scaffold protein carrying a [4Fe-4S]2+ cluster + 2 S-Adenosyl-L-methionine + 2 Reduced [2Fe-2S] ferredoxin + 8 H+ <=> Enzyme N6-(dihydrolipoyl)lysine + [Fe-S] cluster scaffold protein + 2 Hydrogen sulfide + 4 Fe2+ + 2 L-Methionine + 2 5'-Deoxyadenosine + 2 Oxidized [2Fe-2S] ferredoxin (R12423, EC 2.8.1.8). Catalysed by lipoyl synthase: lipA (IS519_06735).
(3) From the substrate of step 1: Octanoyl-[acp] <=> [Glycine cleavage system H]-N6-octanoyl-L-lysine. Octanoyl-[acp] + Glycine cleavage system H <=> [Glycine cleavage system H]-N6-octanoyl-L-lysine + Acyl-carrier protein (R12428, EC 2.3.1.181). Catalysed by lipoyl(octanoyl) transferase: lipB.
(4) [Glycine cleavage system H]-N6-octanoyl-L-lysine <=> Dihydrolipoylprotein. [Glycine cleavage system H]-N6-octanoyl-L-lysine + [Fe-S] cluster scaffold protein carrying a [4Fe-4S]2+ cluster + 2 S-Adenosyl-L-methionine + 2 Reduced [2Fe-2S] ferredoxin + 8 H+ <=> Dihydrolipoylprotein + [Fe-S] cluster scaffold protein + 2 Hydrogen sulfide + 4 Fe2+ + 2 L-Methionine + 2 5'-Deoxyadenosine + 2 Oxidized [2Fe-2S] ferredoxin (R12424, EC 2.8.1.8). Catalysed by lipoyl synthase: lipA.

Reaction sequence 52
(1) GMP <=> Guanosine. GMP + H2O <=> Guanosine + Orthophosphate (R01227, EC 3.1.3.5). Catalysed by 5'-nucleotidase: IS519_20970; 5'/3'-nucleotidase: surE; 5'-nucleotidase / UDP-sugar diphosphatase: IS519_06485, IS519_06935.
(2) Guanosine <=> Guanine. Guanosine + Orthophosphate <=> Guanine + alpha-D-Ribose 1-phosphate (R02147, EC 2.4.2.1). Catalysed by purine-nucleoside phosphorylase: deoD; purine-nucleoside/S-methyl-5'-thioadenosine phosphorylase / adenosine deaminase: pgeF; purine/pyrimidine-nucleoside phosphorylase: IS519_17880.
(3) Guanine <=> Xanthine. Guanine + H2O <=> Xanthine + Ammonia (R01676, EC 3.5.4.3). Catalysed by guanine deaminase: guaD (IS519_24820).
(4) Xanthine <=> Urate. Reaction R02103 (xdhA, xdhB), as in step 7 of reaction sequence 28.

Reaction sequence 53
(1) 5-(2-Hydroxyethyl)-4-methylthiazole <=> 4-Methyl-5-(2-phosphooxyethyl)thiazole. ATP + 5-(2-Hydroxyethyl)-4-methylthiazole <=> ADP + 4-Methyl-5-(2-phosphooxyethyl)thiazole (R04448, EC 2.7.1.50). Catalysed by hydroxyethylthiazole kinase: thiM (IS519_19705).
(2) New starting compound: 4-Amino-5-hydroxymethyl-2-methylpyrimidine <=> 4-Amino-2-methyl-5-(phosphooxymethyl)pyrimidine. ATP + 4-Amino-5-hydroxymethyl-2-methylpyrimidine <=> ADP + 4-Amino-2-methyl-5-(phosphooxymethyl)pyrimidine (R03471, EC 2.7.1.49). Catalysed by hydroxymethylpyrimidine/phosphomethylpyrimidine kinase: thiD.
(3) 4-Amino-2-methyl-5-(phosphooxymethyl)pyrimidine <=> 4-Amino-5-hydroxymethyl-2-methylpyrimidine diphosphate. Reaction R04509 (thiD), as in step 7 of reaction sequence 17.
(4) 4-Amino-5-hydroxymethyl-2-methylpyrimidine diphosphate + 4-Methyl-5-(2-phosphooxyethyl)thiazole <=> Thiamin monophosphate. 4-Amino-5-hydroxymethyl-2-methylpyrimidine diphosphate + 4-Methyl-5-(2-phosphooxyethyl)thiazole <=> Diphosphate + Thiamin monophosphate (R03223, EC 2.5.1.3). Catalysed by thiamine-phosphate pyrophosphorylase: IS519_10640, thiE.

Reaction sequence 54
(1) 3-Phospho-D-glycerate <=> 3-Phosphonooxypyruvate. 3-Phospho-D-glycerate + NAD+ <=> 3-Phosphonooxypyruvate + NADH + H+ (R01513, EC 1.1.1.95). Catalysed by D-3-phosphoglycerate dehydrogenase / 2-oxoglutarate reductase: IS519_02595, serA (IS519_12865), IS519_24745.
(2) 3-Phosphonooxypyruvate <=> O-Phospho-L-serine. O-Phospho-L-serine + 2-Oxoglutarate <=> 3-Phosphonooxypyruvate + L-Glutamate (R04173, EC 2.6.1.52). Catalysed by phosphoserine aminotransferase: serC.
(3) O-Phospho-L-serine <=> L-Serine. O-Phospho-L-serine + H2O <=> L-Serine + Orthophosphate (R00582, EC 3.1.3.3). Catalysed by phosphoserine phosphatase: serB (IS519_13850).

Reaction sequence 55
(1) Chorismate <=> Prephenate (R01715, EC 5.4.99.5). Catalysed by chorismate mutase / prephenate dehydratase: pheA (IS519_07630); chorismate mutase / prephenate dehydrogenase: tyrA (IS519_07670).
(2) Prephenate <=> Phenylpyruvate. Prephenate <=> Phenylpyruvate + H2O + CO2 (R01373, EC 4.2.1.51, 4.2.1.91). Catalysed by cyclohexadienyl dehydratase: IS519_00670, IS519_24505; chorismate mutase / prephenate dehydratase: pheA.
(3) Phenylpyruvate <=> L-Phenylalanine. L-Phenylalanine + 2-Oxoglutarate <=> Phenylpyruvate + L-Glutamate (R00694, EC 2.6.1.1, 2.6.1.57, 2.6.1.9). Catalysed by aspartate aminotransferase: IS519_21785; histidinol-phosphate aminotransferase: hisC, IS519_04760; aromatic-amino-acid transaminase: IS519_03980.

Reaction sequence 56
(1) L-Glutamate <=> L-Glutamyl 5-phosphate. ATP + L-Glutamate <=> ADP + L-Glutamyl 5-phosphate (R00239, EC 2.7.2.11). Catalysed by glutamate 5-kinase: proB (IS519_14155).
(2) L-Glutamyl 5-phosphate <=> L-Glutamate 5-semialdehyde. L-Glutamate 5-semialdehyde + Orthophosphate + NADP+ <=> L-Glutamyl 5-phosphate + NADPH + H+ (R03313, EC 1.2.1.41). Catalysed by glutamate-5-semialdehyde dehydrogenase: IS519_14160.
(3) L-Glutamate 5-semialdehyde <=> (S)-1-Pyrroline-5-carboxylate. L-Glutamate 5-semialdehyde <=> (S)-1-Pyrroline-5-carboxylate + H2O (R03314). Non-enzymatic.
(4) (S)-1-Pyrroline-5-carboxylate <=> L-Proline. L-Proline + NADP+ <=> (S)-1-Pyrroline-5-carboxylate + NADPH + H+ (R01251, EC 1.5.1.2). Catalysed by pyrroline-5-carboxylate reductase: IS519_12760.

Reaction sequence 57
(1) Choline <=> Betaine aldehyde. Choline + Acceptor <=> Betaine aldehyde + Reduced acceptor (R01025, EC 1.1.99.1). Catalysed by choline dehydrogenase: betA (IS519_16800).
(2) Betaine aldehyde <=> Betaine. Betaine aldehyde + NAD+ + H2O <=> Betaine + NADH + 2 H+ (R02565, EC 1.2.1.8). Catalysed by betaine-aldehyde dehydrogenase: betB (IS519_16805). Alternatively: Betaine aldehyde + NADP+ + H2O <=> Betaine + NADPH + 2 H+ (R02566, EC 1.2.1.8). Catalysed by betaine-aldehyde dehydrogenase: betB.

Reaction sequence 58
(1) Phosphatidate <=> CDP-diacylglycerol. CTP + Phosphatidate <=> Diphosphate + CDP-diacylglycerol (R01799, EC 2.7.7.41). Catalysed by phosphatidate cytidylyltransferase: IS519_14490.
(2) CDP-diacylglycerol <=> Phosphatidylserine. CDP-diacylglycerol + L-Serine <=> CMP + Phosphatidylserine (R01800, EC 2.7.8.8). Catalysed by CDP-diacylglycerol---serine O-phosphatidyltransferase: pssA (IS519_11280).
(3) Phosphatidylserine <=> Phosphatidylethanolamine. Phosphatidylserine <=> Phosphatidylethanolamine + CO2 (R02055, EC 4.1.1.65). Catalysed by phosphatidylserine decarboxylase: psd (IS519_09135).

Reaction sequence 59
(1) Carbamoyl phosphate + L-Ornithine <=> L-Citrulline. Carbamoyl phosphate + L-Ornithine <=> Orthophosphate + L-Citrulline (R01398, EC 2.1.3.3). Catalysed by ornithine carbamoyltransferase: IS519_11535, IS519_12415.
(2) L-Citrulline + L-Aspartate <=> N-(L-Arginino)succinate. ATP + L-Citrulline + L-Aspartate <=> AMP + Diphosphate + N-(L-Arginino)succinate (R01954, EC 6.3.4.5). Catalysed by argininosuccinate synthase: IS519_11730.
(3) N-(L-Arginino)succinate <=> L-Arginine + Fumarate. N-(L-Arginino)succinate <=> Fumarate + L-Arginine (R01086, EC 4.3.2.1). Catalysed by argininosuccinate lyase / amino-acid N-acetyltransferase: argH.

Reaction sequence 60
(1) UDP-N-acetyl-alpha-D-glucosamine <=> UDP-2-acetamido-4-dehydro-2,6-dideoxyglucose. UDP-N-acetyl-alpha-D-glucosamine <=> UDP-2-acetamido-4-dehydro-2,6-dideoxyglucose + H2O (R10266, EC 4.2.1.135). Catalysed by UDP-N-acetylglucosamine 4,6-dehydratase: IS519_09375.
(2) UDP-2-acetamido-4-dehydro-2,6-dideoxyglucose <=> UDP-2-acetamido-2,6-dideoxy-alpha-D-glucose. UDP-2-acetamido-4-dehydro-2,6-dideoxyglucose + NADPH + H+ <=> UDP-2-acetamido-2,6-dideoxy-alpha-D-glucose + NADP+ (R12556, EC 1.1.1.426). Catalysed by UDP-N-acetyl-alpha-D-quinovosamine dehydrogenase: IS519_09385. Alternatively: UDP-2-acetamido-4-dehydro-2,6-dideoxyglucose + NADH + H+ <=> UDP-2-acetamido-2,6-dideoxy-alpha-D-glucose + NAD+ (R12760, EC 1.1.1.426). Catalysed by UDP-N-acetyl-alpha-D-quinovosamine dehydrogenase: IS519_09385.

Reaction sequence 61
(1) D-Fructose 6-phosphate <=> D-Mannose 6-phosphate. D-Mannose 6-phosphate <=> D-Fructose 6-phosphate (R00772, EC 5.3.1.8). Catalysed by mannose-6-phosphate isomerase: manA (IS519_20690), manA (IS519_24490), manA (IS519_25190).
(2) D-Mannose 6-phosphate <=> D-Mannose 1-phosphate (R01818, EC 5.4.2.8). Catalysed by phosphomannomutase: IS519_19795, IS519_23395.
(3) D-Mannose 1-phosphate <=> GDP-mannose. GTP + D-Mannose 1-phosphate <=> Diphosphate + GDP-mannose (R00885, EC 2.7.7.13). Catalysed by mannose-1-phosphate guanylyltransferase: IS519_19800.

Reaction sequence 62
(1) L-Serine <=> O-Acetyl-L-serine. L-Serine + Acetyl-CoA <=> O-Acetyl-L-serine + CoA (R00586, EC 2.3.1.30). Catalysed by serine O-acetyltransferase: cysE (IS519_09475).
(2) O-Acetyl-L-serine + Hydrogen sulfide <=> L-Cysteine. O-Acetyl-L-serine + Hydrogen sulfide <=> L-Cysteine + Acetate (R00897, EC 2.5.1.47). Catalysed by cysteine synthase: IS519_05600, cysK (IS519_14795), IS519_19455.

Reaction sequence 63
(1) L-Glutamate <=> gamma-L-Glutamyl-L-cysteine. ATP + L-Glutamate + L-Cysteine <=> ADP + Orthophosphate + gamma-L-Glutamyl-L-cysteine (R00894, EC 6.3.2.2). Catalysed by glutamate---cysteine ligase: IS519_13185.
(2) gamma-L-Glutamyl-L-cysteine <=> Glutathione. ATP + gamma-L-Glutamyl-L-cysteine + Glycine <=> ADP + Orthophosphate + Glutathione (R00497, EC 6.3.2.3). Catalysed by glutathione synthase: gshB (IS519_12795), IS519_16605.

Reaction sequence 64
(1) Acetyl-CoA <=> Acetyl phosphate. Acetyl-CoA + Orthophosphate <=> CoA + Acetyl phosphate (R00230, EC 2.3.1.8). Catalysed by phosphate acetyltransferase: pta (IS519_18925); phosphate acetyltransferase: pta (IS519_15660).
(2) Acetyl phosphate <=> Acetate. ATP + Acetate <=> ADP + Acetyl phosphate (R00315, EC 2.7.2.1). Catalysed by acetate kinase: IS519_15665, IS519_19440.

Reaction sequence 65
(1) Starch <=> D-Glucose 1-phosphate. Starch + Orthophosphate <=> Amylose + D-Glucose 1-phosphate (R02111, EC 2.4.1.1). Catalysed by glycogen phosphorylase: IS519_18485; 4-alpha-glucanotransferase: malQ (IS519_18490); pullulanase: pulA (IS519_18380).
(2) D-Glucose 1-phosphate <=> D-Glucose 6-phosphate (R08639, EC 5.4.2.2). Catalysed by phosphoglucomutase: pgm (IS519_14985).

Name of this pathway: Metabolic pathways - Vibrio crassostreae
KEGG pathway vcra01100
